iAZ900 (auz107/DS_Lab): Anaplerotic reactions
Organism: Saccharomyces cerevisiae S288C
10 reactions and 11 genes.

1. fructose bisphosphatase (FBP), EC 3.1.3.11
   D Fructose 1 6 bisphosphate + H2O -> D Fructose 6 phosphate + Phosphate  (cytosol)
   Genes: FBP1

2. Isocitrate lyase (ICL), EC 4.1.3.1
   Isocitrate -> Glyoxylate + Succinate  (cytosol)
   Genes: ICL1

3. malate synthase (MALSp), EC 4.1.3.2
   Acetyl CoA + Glyoxylate + H2O -> Coenzyme A + H + L Malate  (peroxisome)
   Genes: DAL7 or MLS1

4. 2 methylcitrate synthase (MCITSm), EC 4.1.3.31
   H2O + Oxaloacetate + Propanoyl CoA -> 2 Methylcitrate + Coenzyme A + H  (mitochondria)
   Genes: CIT3

5. aconitase mitochondrial (ACONT3m), EC 4.2.1.3
   2 Methylcitrate <-> methylisocitrate  (mitochondria)
   Genes: PDH1

6. methylisocitrate lyase (MCITL2m), EC 4.1.3.30
   methylisocitrate -> Pyruvate + Succinate  (mitochondria)
   Genes: ICL2

7. malic enzyme NAD mitochondrial (ME1m), EC 1.1.1.38
   L Malate + Nicotinamide adenine dinucleotide -> CO2 + Nicotinamide adenine dinucleotide reduced + Pyruvate  (mitochondria)
   Genes: MAE1

8. malic enzyme NADP mitochondrial (ME2m), EC 1.1.1.40
   L Malate + Nicotinamide adenine dinucleotide phosphate -> CO2 + Nicotinamide adenine dinucleotide phosphate reduced + Pyruvate  (mitochondria)
   Genes: MAE1

9. pyruvate carboxylase (PC), EC 6.4.1.1
   ATP + Bicarbonate + Pyruvate -> ADP + H + Oxaloacetate + Phosphate  (cytosol)
   Genes: PYC1 or PYC2

10. phosphoenolpyruvate carboxykinase (PPCK), EC 4.1.1.49
   ATP + Oxaloacetate -> ADP + CO2 + Phosphoenolpyruvate  (cytosol)
   Genes: PCK1